Primary bile acid biosynthesis in Eggerthella sinensis
Subsystem of 242230.3 (emmamglass/ProbioticsAndWomensHealth), a genome-scale metabolic model of Eggerthella sinensis. It holds 5 reactions and 2 genes.
The model file names no subsystems; reactions are grouped by the subsystem or pathway that their identifiers have in BiGG, VMH, KEGG or MetaCyc, so a group may be only a fragment of its pathway.
The model names genes by KEGG entries, such as pcay:FRD00_09620. These are probably homologs, not this organism's own genes.

- 3alpha,7alpha-Dihydroxy-5beta-cholest-24-enoyl-CoA + H2O <=> 3alpha,7alpha,24-Trihydroxy-5beta-cholestanoyl-CoA in the cytosol. 3Alpha,7Alpha,24-Trihydroxy-5Beta-Cholestanoyl-Coa Hydro-Lyase [3Alpha,7Alpha-Dihydroxy-5Beta-Cholest-24-Enoyl-Coa-Forming] (EC 4.2.1.107), encoded by pcay:FRD00_09620.
- (24R,25R)-3alpha,7alpha,12alpha,24-Tetrahydroxy-5beta-cholestan-26- oyl-CoA <=> 3alpha,7alpha,12alpha-Trihydroxy-5beta-cholest-24-enoyl-CoA + H2O in the cytosol. (24R,25R)-3alpha,7alpha,12alpha,24-tetrahydroxy-5beta-cholestanoyl-CoA hydro-lyase (EC 4.2.1.107), encoded by pcay:FRD00_09620.
- NAD + (24R,25R)-3alpha,7alpha,12alpha,24-Tetrahydroxy-5beta-cholestan-26- oyl-CoA <=> 3alpha,7alpha,12alpha-Trihydroxy-5beta-24-oxocholestanoyl-CoA + NADH + H+ in the cytosol. 3alpha,7alpha,12alpha,24-tetrahydroxy-5beta-cholestanoyl-CoA:NAD+ oxidoreductase (EC 1.1.1.35), encoded by pcay:FRD00_09620.
- (25R)-3alpha,7alpha-Dihydroxy-5beta-cholestanoyl-CoA <=> (25S)-3alpha,7alpha-Dihydroxy-5beta-cholestanoyl-CoA in the cytosol. 3alpha,7alpha-dihydroxy-5beta-cholestanoyl-CoA 25-epimerase (EC 5.1.99.4), encoded by rce:RC1_3257.
- (25R)-3alpha,7alpha,12alpha-Trihydroxy-5beta-cholestan-26-oyl-CoA <=> (25S)-3alpha,7alpha,12alpha-Trihydroxy-5beta-cholestan-26-oyl-CoA in the cytosol. 3alpha,7alpha,12alpha-trihydroxy-5beta-cholestan-26-oyl-CoA25-epimerase (EC 5.1.99.4), encoded by rce:RC1_3257.